One subsystem of filtered-Reactions.tbl (DriesClose/Validation-PaRMMoSaHN), a genome-scale metabolic model of an organism or community that the file does not name: 20 reactions and 8 genes.

1. Ethanol:NAD+ oxidoreductase, EC 1.1.1.1
   NAD + Ethanol <=> H+ + NADH + Acetaldehyde  (cytosol)
   Genes: BCPNCO_19285 or BCPNCO_19935
   KEGG R00754; MetaNetX MNXR95725

2. acetaldehyde:NAD+ oxidoreductase (CoA-acetylating), EC 1.2.1.10
   NAD + CoA + Acetaldehyde <=> H+ + NADH + Acetyl-CoA  (cytosol)
   Genes: BCPNCO_19285 or BCPNCO_19935
   KEGG R00228; MetaNetX MNXR95210

3. pyruvate ferredoxin oxidoreductase, EC 1.2.7.1
   H+ + CO2 + Acetyl-CoA + 2 Reducedferredoxin <=> Pyruvate + CoA + 2 Oxidizedferredoxin  (cytosol)
   Genes: BCPNCO_11425 or BCPNCO_12770

4. Glycerol:NAD+ oxidoreductase, EC 1.1.1.1
   NAD + Glycerol <=> H+ + NADH + D-Glyceraldehyde  (cytosol)
   Genes: BCPNCO_16855 or BCPNCO_16860 or BCPNCO_17335 or BCPNCO_19285 or BCPNCO_19935
   KEGG R01036; MetaNetX MNXR95709

5. butanal:NAD+ oxidoreductase (CoA-acylating), EC 1.2.1.57
   NAD + CoA + Butanal <=> H+ + NADH + Butyryl-CoA  (cytosol)
   Genes: BCPNCO_19285 or BCPNCO_19935
   KEGG R01172; MetaNetX MNXR96320

6. Retinol:NAD+ oxidoreductase, EC 1.1.1.1
   NAD + Retinol <=> H+ + NADH + Retinal  (cytosol)
   Genes: BCPNCO_19285 or BCPNCO_19935
   KEGG R02124; MetaNetX MNXR103439

7. Propane-1,3-diol:NAD+ 1-oxidoreductase, EC 1.1.1.1
   H+ + NADH + Propanal <=> NAD + Optal  (cytosol)
   Genes: BCPNCO_19285 or BCPNCO_19415 or BCPNCO_19935
   KEGG R02377; MetaNetX MNXR95727

8. Phenylethylalcohol:NAD+ oxidoreductase, EC 1.1.1.1
   NAD + 2-phenylethanol <=> H+ + NADH + alpha-Tolualdehyde  (cytosol)
   Genes: BCPNCO_19285 or BCPNCO_19935
   KEGG R02611; MetaNetX MNXR95722

9. 4-Hydroxyphenylethanol:NAD+ oxidoreductase, EC 1.1.1.1
   NAD + Tyrosol <=> H+ + NADH + 4-Hydroxyphenylacetaldehyde  (cytosol)
   Genes: BCPNCO_19285 or BCPNCO_19935
   KEGG R04304; MetaNetX MNXR108795

10. rxn03282, EC 1.1.1.1
   NAD + 5beta-Cholestane-3alpha,7alpha,26-triol <=> H+ + NADH + 3alpha,7alpha-Dihydroxy-5beta-cholestan-26-al  (cytosol)
   Genes: BCPNCO_19285 or BCPNCO_19935
   KEGG R04805; MetaNetX MNXR109129

11. 3,4-Dihydroxyphenylethyleneglycol:NAD+ oxidoreductase, EC 1.1.1.1
   NAD + 3,4-Dihydroxyphenylethyleneglycol <=> H+ + NADH + 3,4-Dihydroxymandelaldehyde  (cytosol)
   Genes: BCPNCO_19285 or BCPNCO_19935
   KEGG R04880; MetaNetX MNXR94833

12. 3-Methylbutanol:NAD(P) oxidoreductase, EC 1.1.1.1
   NAD + Isoamyl alcohol <=> H+ + NADH + 3-Methylbutanal  (cytosol)
   Genes: BCPNCO_19285 or BCPNCO_19935
   MetaNetX MNXR95720

13. 1-hydroxymethylnaphthalene:NAD+ oxidoreductase, EC 1.1.1.1
   NAD + 1-Naphthalenemethanol <=> H+ + NADH + 1-Naphthaldehyde  (cytosol)
   Genes: BCPNCO_19285 or BCPNCO_19935
   KEGG R06917; MetaNetX MNXR110642

14. (2-naphthyl)methanol:NAD+ oxidoreductase, EC 1.1.1.1
   NAD + (2-Naphthyl)methanol <=> H+ + NADH + 2-Naphthaldehyde  (cytosol)
   Genes: BCPNCO_19285 or BCPNCO_19935
   KEGG R06927; MetaNetX MNXR110652

15. Trichloroethanol:NAD+ oxidoreductase, EC 1.1.1.1
   H+ + NADH + Chloral hydrate => H2O + NAD + Trichloroethanol  (cytosol)
   Genes: BCPNCO_19285 or BCPNCO_19935
   KEGG R07105; MetaNetX MNXR110813

16. alcophosphamide:NAD+ oxidoreductase, EC 1.1.1.1
   H+ + NADH + Aldophosphamide <=> NAD + Alcophosphamide  (cytosol)
   Genes: BCPNCO_19285 or BCPNCO_19935
   KEGG R08281; MetaNetX MNXR111836

17. 2-phenyl-1,3-propanediol monocarbamate:NAD+ oxidoreductase, EC 1.1.1.1
   NAD + 2-Phenyl-1,3-propanediol monocarbamate <=> H+ + NADH + 3-Carbamoyl-2-phenylpropionaldehyde  (cytosol)
   Genes: BCPNCO_19285 or BCPNCO_19935
   KEGG R08306; MetaNetX MNXR111858

18. 4-hydroxy-5-phenyltetrahydro-1,3-oxazin-2-one:NAD+ oxidoreductase, EC 1.1.1.1
   NAD + 4-Hydroxy-5-phenyltetrahydro-1,3-oxazin-2-one <=> H+ + NADH + 5-Phenyl-1,3-oxazinane-2,4-dione  (cytosol)
   Genes: BCPNCO_19285 or BCPNCO_19935
   KEGG R08310; MetaNetX MNXR111862

19. trans-3-Chloro-2-propene-1-ol:NAD+ oxidoreductase, EC 1.1.1.1
   NAD + trans-3-Chloro-2-propene-1-ol <=> H+ + NADH + 3-Chloroallyl aldehyde  (cytosol)
   Genes: BCPNCO_19285 or BCPNCO_19935
   KEGG R05233; MetaNetX MNXR109409

20. cis-3-Chloro-2-propene-1-ol:NAD+ oxidoreductase, EC 1.1.1.1
   NAD + cis-3-Chloro-2-propene-1-ol <=> H+ + NADH + cis-3-Chloroallyl aldehyde  (cytosol)
   Genes: BCPNCO_19285 or BCPNCO_19935
   KEGG R05234; MetaNetX MNXR109410

Subsystem: pyruvate fermentation to ethanol III